A KEGG organism pathway
Organism: Escherichia coli O103:H2 12009 (EHEC) (Prokaryotes > Bacteria > Enterobacteria > Escherichia)
Genes are placed on KEGG's reference pathway by orthology. The organism may not use every step.

Reaction sequence 1
1. Pyruvate => (S)-2-Acetolactate. (S)-2-Acetolactate + CO2 <=> 2 Pyruvate (R00226, EC 2.2.1.6). Catalysed by acetolactate synthase I/II/III large subunit: ilvI (ECO103_0079), ilvG (ECO103_4396), ilvB (ECO103_4487); acetolactate synthase I/III small subunit: ilvH (ECO103_0080); acetolactate synthase II small subunit: ilvM (ECO103_4395).
2. (S)-2-Acetolactate <=> 3-Hydroxy-3-methyl-2-oxobutanoic acid (R05071, EC 1.1.1.86). Catalysed by ketol-acid reductoisomerase: ilvC (ECO103_4390).
3. 3-Hydroxy-3-methyl-2-oxobutanoic acid <=> (R)-2,3-Dihydroxy-3-methylbutanoate. (R)-2,3-Dihydroxy-3-methylbutanoate + NADP+ <=> 3-Hydroxy-3-methyl-2-oxobutanoic acid + NADPH + H+ (R04440, EC 1.1.1.86). Catalysed by ketol-acid reductoisomerase: ilvC.
  Alternative to steps 2-3: (S)-2-Acetolactate => (R)-2,3-Dihydroxy-3-methylbutanoate. (R)-2,3-Dihydroxy-3-methylbutanoate + NADP+ <=> (S)-2-Acetolactate + NADPH + H+ (R04439, EC 1.1.1.86). Catalysed by ketol-acid reductoisomerase: ilvC.
4. (R)-2,3-Dihydroxy-3-methylbutanoate => 3-Methyl-2-oxobutanoic acid. (R)-2,3-Dihydroxy-3-methylbutanoate <=> 3-Methyl-2-oxobutanoic acid + H2O (R04441, EC 4.2.1.9). Catalysed by dihydroxy-acid dehydratase: ilvD (ECO103_4393).
5. 3-Methyl-2-oxobutanoic acid => L-Valine. L-Valine + 2-Oxoglutarate <=> 3-Methyl-2-oxobutanoic acid + L-Glutamate (R01214, EC 2.6.1.42). Catalysed by branched-chain amino acid aminotransferase: ilvE (ECO103_4394).
6. New starting compound: 2-Oxobutanoate => (S)-2-Aceto-2-hydroxybutanoate. Pyruvate + 2-Oxobutanoate <=> (S)-2-Aceto-2-hydroxybutanoate + CO2 (R08648, EC 2.2.1.6). Catalysed by acetolactate synthase I/II/III large subunit: ilvI, ilvG, ilvB; acetolactate synthase I/III small subunit: ilvH; acetolactate synthase II small subunit: ilvM.
7. (S)-2-Aceto-2-hydroxybutanoate <=> (R)-3-Hydroxy-3-methyl-2-oxopentanoate (R05069, EC 1.1.1.86). Catalysed by ketol-acid reductoisomerase: ilvC.
8. (R)-3-Hydroxy-3-methyl-2-oxopentanoate <=> (R)-2,3-Dihydroxy-3-methylpentanoate. (R)-2,3-Dihydroxy-3-methylpentanoate + NADP+ <=> (R)-3-Hydroxy-3-methyl-2-oxopentanoate + NADPH + H+ (R05068, EC 1.1.1.86). Catalysed by ketol-acid reductoisomerase: ilvC.
9. (R)-2,3-Dihydroxy-3-methylpentanoate => (S)-3-Methyl-2-oxopentanoic acid. (R)-2,3-Dihydroxy-3-methylpentanoate <=> (S)-3-Methyl-2-oxopentanoic acid + H2O (R05070, EC 4.2.1.9). Catalysed by dihydroxy-acid dehydratase: ilvD.
10. (S)-3-Methyl-2-oxopentanoic acid => L-Isoleucine. L-Isoleucine + 2-Oxoglutarate <=> (S)-3-Methyl-2-oxopentanoic acid + L-Glutamate (R02199, EC 2.6.1.42). Catalysed by branched-chain amino acid aminotransferase: ilvE.

Reaction sequence 2
1. 3-Methyl-2-oxobutanoic acid + Acetyl-CoA => alpha-Isopropylmalate. alpha-Isopropylmalate + CoA <=> Acetyl-CoA + 3-Methyl-2-oxobutanoic acid + H2O (R01213, EC 2.3.3.13). Catalysed by 2-isopropylmalate synthase: leuA (ECO103_0076).
2. alpha-Isopropylmalate <=> (2R,3S)-3-Isopropylmalate. alpha-Isopropylmalate <=> 2-Isopropylmaleate + H2O (R03968, EC 4.2.1.33). Catalysed by 3-isopropylmalate/(R)-2-methylmalate dehydratase large subunit: leuC (ECO103_0074); 3-isopropylmalate/(R)-2-methylmalate dehydratase small subunit: leuD (ECO103_0073). Then: (2R,3S)-3-Isopropylmalate <=> 2-Isopropylmaleate + H2O (R04001, EC 4.2.1.33). Catalysed by 3-isopropylmalate/(R)-2-methylmalate dehydratase large subunit: leuC; 3-isopropylmalate/(R)-2-methylmalate dehydratase small subunit: leuD.
3. (2R,3S)-3-Isopropylmalate => 4-Methyl-2-oxopentanoate. (2R,3S)-3-Isopropylmalate + NAD+ <=> (2S)-2-Isopropyl-3-oxosuccinate + NADH + H+ (R04426, EC 1.1.1.85). Catalysed by 3-isopropylmalate dehydrogenase: leuB (ECO103_0075). Then: 4-Methyl-2-oxopentanoate + CO2 <=> (2S)-2-Isopropyl-3-oxosuccinate (R01652). Non-enzymatic.

Reaction sequence 3 (genes listed for only part of it)
1. Pyruvate => (R)-2-Methylmalate. Reaction R07399. No gene is listed for this step.
2. (R)-2-Methylmalate => 2-Methylmaleate. (R)-2-Methylmalate <=> 2-Methylmaleate + H2O (R03896, EC 4.2.1.35). Catalysed by 3-isopropylmalate/(R)-2-methylmalate dehydratase large subunit: leuC; 3-isopropylmalate/(R)-2-methylmalate dehydratase small subunit: leuD.
3. 2-Methylmaleate => D-erythro-3-Methylmalate. 2-Methylmaleate + H2O <=> D-erythro-3-Methylmalate (R03898, EC 4.2.1.35). Catalysed by 3-isopropylmalate/(R)-2-methylmalate dehydratase large subunit: leuC; 3-isopropylmalate/(R)-2-methylmalate dehydratase small subunit: leuD.
4. D-erythro-3-Methylmalate => 2-Oxobutanoate. 2-Oxobutanoate + CO2 + NADH + H+ <=> D-erythro-3-Methylmalate + NAD+ (R00994, EC 1.1.1.85). Catalysed by 3-isopropylmalate dehydrogenase: leuB.

Further reactions
  L-Threonine => 2-Oxobutanoate. L-Threonine <=> 2-Oxobutanoate + Ammonia (R00996, EC 4.3.1.19). Catalysed by threonine dehydratase: tdcB (ECO103_3864), ilvA (ECO103_4392).
  3-Methyl-2-oxobutanoic acid <=> L-Valine. L-Valine + Pyruvate <=> 3-Methyl-2-oxobutanoic acid + L-Alanine (R01215, EC 2.6.1.66). Catalysed by valine--pyruvate aminotransferase: avtA (ECO103_4662); alanine-synthesizing transaminase: yfbQ (ECO103_2754).
  L-Leucine <=> 4-Methyl-2-oxopentanoate. L-Leucine + 2-Oxoglutarate <=> 4-Methyl-2-oxopentanoate + L-Glutamate (R01090, EC 2.6.1.42). Catalysed by branched-chain amino acid aminotransferase: ilvE.

This pathway is Valine, leucine and isoleucine biosynthesis - Escherichia coli O103:H2 12009 (EHEC).
KEGG pathway eoh00290
Class: Metabolism > Amino acid metabolism

Modules complete in this genome
  Valine/isoleucine biosynthesis, pyruvate => valine / 2-oxobutanoate => isoleucine (M00019)
  Isoleucine biosynthesis, threonine => 2-oxobutanoate => isoleucine (M00570)
  Leucine biosynthesis, 2-oxoisovalerate => 2-oxoisocaproate (M00432)
